One subsystem of AGORA 1.03 Clostridium bolteae ATCC BAA-613, a genome-scale metabolic model of Clostridium bolteae ATCC BAA-613: 15 reactions and 17 genes.

reaction | equation | compartment | EC | gene rule | PMID
Carbamoyl-Phosphate Synthase (Glutamine-Hydrolysing) | 2 ATP + L-glutamine + H2O + Bicarbonate => 2 ADP + Carbamoyl phosphate + L-glutamate(1-) + 2 H+ + phosphate | cytosol | 6.3.5.5 | 411902.9.peg.2494 and 411902.9.peg.2495 | -
aspartate carbamoyltransferase | L-aspartate(1-) + Carbamoyl phosphate => N-Carbamoyl-L-aspartate + H+ + phosphate | cytosol | 2.1.3.2 | 411902.9.peg.3916 | -
Dihydroorotase | (S)-dihydroorotate + H2O <=> N-Carbamoyl-L-aspartate + H+ | cytosol | 3.5.2.3 | 411902.9.peg.51 | -
CTP Synthase (Glutamine) | ATP + L-glutamine + H2O + UTP => ADP + CTP + L-glutamate(1-) + 2 H+ + phosphate | cytosol | 6.3.4.2 | 411902.9.peg.2546 | -
dihydoorotic acid dehydrogenase (quinone8) | (S)-dihydroorotate + Ubiquinone-8 => Orotate + Ubiquinol-8 | cytosol | - | 411902.9.peg.3090 and 411902.9.peg.3091 | -
Orotidine-5-phosphate pyrophosphate phosphoribosyltransferase | Orotate + 5-Phospho-alpha-D-ribose 1-diphosphate => Orotidine 5-phosphate + Diphosphate | cytosol | - | 411902.9.peg.3089 | -
Orotidine-5-Phosphate Decarboxylase | H+ + Orotidine 5-phosphate => CO2 + UMP | cytosol | 4.1.1.23 | 411902.9.peg.3092 | -
dihydroorotic acid (menaquinone-8) | (S)-dihydroorotate + Menaquinone 8 => Menaquinol 8 + Orotate | cytosol | - | 411902.9.peg.3090 and 411902.9.peg.3091 | -
Fumarate dependent DHORD | (S)-dihydroorotate + Fumarate => Orotate + Succinate | cytosol | 1.3.98.1 | - | -
(S)-Dihydroorotateoxygen oxidoreductase | (S)-dihydroorotate + O2 => Hydrogen peroxide + Orotate | cytosol | 1.3.99.11 | 411902.9.peg.3090 and 411902.9.peg.3091 | -
Uridine Kinase (ATP:Uridine) | ATP + Uridine => ADP + H+ + UMP | cytosol | 2.7.1.213, 2.7.1.48 | 411902.9.peg.1818 | -
uridine kinase (GTP:Uridine) | GTP + Uridine => GDP + H+ + UMP | cytosol | 2.7.1.48 | 411902.9.peg.1818 | -
Urik3 | ITP(3-) + Uridine => H+ + IDP(3-) + UMP | cytosol | 2.7.1.48 | 411902.9.peg.1818 | -
uridine kinase (dTTP:Uridine) | dTTP + Uridine => dTDP + H+ + UMP | cytosol | - | - | -
yUMP synthetase | alpha-D-Ribose 5-phosphate + uracil <=> H2O + Pseudouridine 5-phosphate | cytosol | - | (411902.9.peg.3250 and 411902.9.peg.3449 and 411902.9.peg.3453) or (411902.9.peg.3449 and 411902.9.peg.3453 and 411902.9.peg.645) or (411902.9.peg.4502 and 411902.9.peg.4952) or (411902.9.peg.4502 and 411902.9.peg.865) | -

Genes: 411902.9.peg.3916, 411902.9.peg.2494, 411902.9.peg.2495, 411902.9.peg.2546, 411902.9.peg.3090, 411902.9.peg.3091, 411902.9.peg.51, 411902.9.peg.3092, 411902.9.peg.3089, 411902.9.peg.1818, 411902.9.peg.3250, 411902.9.peg.3449, 411902.9.peg.3453, 411902.9.peg.645, 411902.9.peg.4502, 411902.9.peg.4952, 411902.9.peg.865

Subsystem: Pyrimidine synthesis